Pathway: 2-Oxocarboxylic acid metabolism - Candidatus Hepatoplasma scabrum
KEGG pathway hsg01210
Organism: Candidatus Hepatoplasma scabrum (Prokaryotes > Bacteria > Mycoplasmatota > Hepatoplasma)
Derived from the reference map by orthology, which does not show that the pathway is active here.
Class: Pathway map

[Reactions]
2-Oxoglutarate => Succinyl-CoA. 2-Oxoglutarate + CoA + NAD+ <=> Succinyl-CoA + CO2 + NADH + H+ (R08549, EC 1.2.1.105). Catalysed by dihydrolipoyl dehydrogenase: acoL (HPPSJP_3260).
2-Oxoadipate => Glutaryl-CoA. 2-Oxoadipate + CoA + NAD+ <=> Glutaryl-CoA + CO2 + NADH + H+ (R01933, EC 1.2.1.-). Catalysed by dihydrolipoyl dehydrogenase: acoL.
Pyruvate => Acetyl-CoA. Pyruvate + CoA + NAD+ <=> Acetyl-CoA + CO2 + NADH + H+ (R00209, EC 1.2.1.104). Catalysed by dihydrolipoyl dehydrogenase: acoL; pyruvate dehydrogenase E2 component (dihydrolipoyllysine-residue acetyltransferase): acoC (HPPSJP_3270).
3-Methyl-2-oxobutanoic acid => 2-Methylpropanoyl-CoA. 3-Methyl-2-oxobutanoic acid + CoA + NAD+ <=> 2-Methylpropanoyl-CoA + CO2 + NADH + H+ (R01210, EC 1.2.1.25). Catalysed by dihydrolipoyl dehydrogenase: acoL; 2-oxoisovalerate dehydrogenase E1 component: HPPSJP_3250.
(S)-3-Methyl-2-oxopentanoic acid => (S)-2-Methylbutanoyl-CoA. (S)-3-Methyl-2-oxopentanoic acid + CoA + NAD+ <=> (S)-2-Methylbutanoyl-CoA + CO2 + NADH + H+ (R03171, EC 1.2.1.25). Catalysed by dihydrolipoyl dehydrogenase: acoL; 2-oxoisovalerate dehydrogenase E1 component: HPPSJP_3250.
4-Methyl-2-oxopentanoate => 3-Methylbutanoyl-CoA. 4-Methyl-2-oxopentanoate + CoA + NAD+ <=> 3-Methylbutanoyl-CoA + CO2 + NADH + H+ (R01651, EC 1.2.1.25). Catalysed by dihydrolipoyl dehydrogenase: acoL; 2-oxoisovalerate dehydrogenase E1 component: HPPSJP_3250.
